Nitrotoluene degradation in Rubrobacter xylanophilus (strain DSM 9941 / NBRC 16129)
Subsystem of Path2Models BMID000000141687, a genome-scale metabolic model of Rubrobacter xylanophilus (strain DSM 9941 / NBRC 16129). It holds 1 reaction and 7 genes.
The model assigns no subsystems; reactions are grouped by the KEGG pathway of their KEGG reaction, so a group may be only a fragment of its pathway. Arrows are two-way because the pipeline did not curate directions.

reaction | equation | compartment | EC | gene rule | PMID
R08034 | 2,4-Diamino-6-nitrotoluene <=> 2,4-Diamino-6-hydroxylaminotoluene | intracellular | 1.12.7.2, 1.12.99.6, 1.2.7.1, 1.2.7.4, 1.2.99.2, 2.1.1.245 | Rxyl_0920 or Rxyl_0921 or Rxyl_0111 or Rxyl_0113 or Rxyl_1872 or Rxyl_1874 or Rxyl_2837 | -

Genes: Rxyl_0920, Rxyl_0921, Rxyl_0111, Rxyl_0113, Rxyl_1872, Rxyl_1874, Rxyl_2837